AGORA2 Bdellovibrio bacteriovorus SSB218315: Arginine and proline metabolism
Organism: Bdellovibrio bacteriovorus SSB218315
18 reactions and 12 genes.

- 5-Deoxyadenosine + Water → 5-deoxyribose + Adenine in the cytosol. 5-deoxyadenosine nuclosidase, no gene assigned.
- N(2)-acetyl-L-ornithine + 2-Oxoglutarate ⇌ 2-acetamido-5-oxopentanoate + L-glutamate in the cytosol. acetylornithine transaminase (EC 2.6.1.11), encoded by B9G79_RS17650. MetaNetX MNXR30610.
- S-Adenosyl-L-methionine + proton → S-Adenosylmethioninamine + Carbon dioxide in the cytosol. Adenosylmethionine Decarboxylase (EC 4.1.1.50), encoded by B9G79_RS01505. Rhea 15984; KEGG R00178; MetaNetX MNXR95455.
- 4-Guanidinobutanamide + Water → 4-Guanidinobutanoate + Ammonium in the cytosol. amidase (EC 3.5.1.4), encoded by B9G79_RS13835. MetaNetX MNXR81677.
- Water + 2-Phenylacetamide → Ammonium + phenylacetate in the cytosol. amidase (EC 3.5.1.4), encoded by B9G79_RS13835. MetaNetX MNXR81678.
- Acetamide + Water → Acetate + Ammonium in the cytosol. amidase (EC 3.5.1.4), encoded by B9G79_RS13835. MetaNetX MNXR81680.
- Acrylamide + Water → acrylate + Ammonium in the cytosol. amidase (EC 3.5.1.4), encoded by B9G79_RS13835. MetaNetX MNXR81681.
- L-arginine + proton → agmatinium(2+) + Carbon dioxide in the cytosol. arginine decarboxylase (EC 4.1.1.19), encoded by B9G79_RS16540. MetaNetX MNXR778.
- agmatinium(2+) + Water → Putrescine + Urea in the cytosol. agmatinase (EC 3.5.3.11), encoded by B9G79_RS16570. MetaNetX MNXR558.
- L-arginine + Succinyl-CoA → Coenzyme A + proton + N2-Succinyl-L-arginine in the cytosol. Arginine succinyltransferase (EC 2.3.1.109), encoded by B9G79_RS17640. MetaNetX MNXR879.
- 2-Oxoglutarate + erythro-4-hydroxy-L-glutamate(1-) → 4-hydroxy-2-oxoglutarate(2-) + L-glutamate in the cytosol. L-Erythro-4-Hydroxyglutamate:2-Oxoglutarate Aminotransferase (EC 2.6.1.1), encoded by B9G79_RS15305. MetaNetX MNXR33771.
- 5-Methylthioadenosine + Water → 5-Methylthio-D-ribose + Adenine in the cytosol. methylthioadenosine nucleosidase (EC 3.2.2.16), encoded by (B9G79_RS06045 or B9G79_RS14285) and (B9G79_RS06045 or B9G79_RS14285). MetaNetX MNXR3638.
- Nicotinamide adenine dinucleotide phosphate + L-proline ⇌ 1-Pyrroline-5-carboxylate + 2 proton + Nicotinamide adenine dinucleotide phosphate - reduced in the cytosol. L-ProlineNADP+ 5-oxidoreductase (EC 1.5.1.2), encoded by B9G79_RS16000. MetaNetX MNXR7299.
- Nicotinamide adenine dinucleotide + L-proline → 1-Pyrroline-5-carboxylate + 2 proton + Nicotinamide adenine dinucleotide - reduced in the cytosol. L-ProlineNAD+ 5-Oxidoreductase (EC 1.5.1.2, 1.5.99.8), encoded by B9G79_RS16000. Rhea 14108; KEGG R01248; MetaNetX MNXR102303.
- Flavin adenine dinucleotide oxidized + L-proline → 1-Pyrroline-5-carboxylate + Flavin adenine dinucleotide reduced + proton in the cytosol. Proline Dehydrogenase (EC 1.5.-.-, 1.5.99.8), encoded by B9G79_RS12515. KEGG R10507; MetaNetX MNXR103187.
- trans-4-hydroxy-L-proline + Flavin adenine dinucleotide oxidized ⇌ L-1-Pyrroline-3-hydroxy-5-carboxylate + Flavin adenine dinucleotide reduced + proton in the cytosol. Proline dehydrogenase (trans-4-Hydroxy-L-proline) (EC 1.5.99.8), encoded by B9G79_RS12515. MetaNetX MNXR85051.
- 2-Oxoglutarate + N2-Succinyl-L-ornithine → L-glutamate + N2-Succinyl-L-glutamate 5-semialdehyde in the cytosol. Succinylornithine transaminase (EC 2.6.1.81), encoded by B9G79_RS17650. MetaNetX MNXR32423.
- Water + Nicotinamide adenine dinucleotide + N2-Succinyl-L-glutamate 5-semialdehyde → 2 proton + Nicotinamide adenine dinucleotide - reduced + N2-Succinyl-L-glutamate in the cytosol. Succinylglutamic semialdehyde dehydrogenase (EC 1.2.1.71), encoded by B9G79_RS17635. MetaNetX MNXR4831.

Genes: B9G79_RS17650, B9G79_RS01505, B9G79_RS16570, B9G79_RS13835, B9G79_RS16540, B9G79_RS17640, B9G79_RS15305, B9G79_RS06045, B9G79_RS14285, B9G79_RS16000, B9G79_RS12515, B9G79_RS17635